Thiamine metabolism in Vibrio atlanticus
Subsystem of KBase model GCF_000091465.1, a genome-scale metabolic model of Vibrio atlanticus. It holds 7 reactions and 7 genes.
The model file names no subsystems; reactions are grouped by the subsystem or pathway that their identifiers have in BiGG, VMH, KEGG or MetaCyc, so a group may be only a fragment of its pathway.

- ATP + Toxopyrimidine <=> ADP + H+ + 4-Amino-5-phosphomethyl-2-methylpyrimidine in the cytosol. ATP:4-amino-5-hydroxymethyl-2-methylpyrimidine 5-phosphotransferase (EC 2.7.1.49), encoded by VS_RS19920.
- ATP + H+ + 4-Amino-5-phosphomethyl-2-methylpyrimidine <=> ADP + 4-Amino-2-methyl-5-diphosphomethylpyrimidine in the cytosol. ATP:4-amino-2-methyl-5-phosphomethylpyrimidine phosphotransferase (EC 2.7.4.7), encoded by VS_RS19920.
- 4-Methyl-5--2-phosphoethyl-thiazole + 4-Amino-2-methyl-5-diphosphomethylpyrimidine <=> PPi + Thiamine phosphate in the cytosol. 2-methyl-4-amino-5-hydroxymethylpyrimidine-diphosphate:4-methyl-5-(2-phosphoethyl)-thiazole 2-methyl-4-aminopyridine-5-methenyltransferase (EC 2.5.1.3), encoded by VS_RS19885 and VS_RS14515.
- ATP + H+ + Thiamine phosphate <=> ADP + TPP in the cytosol. ATP:thiamin-phosphate phosphotransferase (EC 2.7.4.16), encoded by VS_RS11320.
- ATP + Thiamin <=> ADP + H+ + Thiamine phosphate in the cytosol. ATP:thiamine phosphotransferase (EC 2.7.1.89), encoded by VS_RS09730.
- Pyruvate + H+ + Glyceraldehyde3-phosphate => CO2 + 1-deoxy-D-xylulose5-phosphate in the cytosol. 1-Deoxy-D-xylulose-5-phosphate pyruvate-lyase (carboxylating) (EC 2.2.1.7), encoded by VS_RS11310.
- ATP + 4-Methyl-5--2-hydroxyethyl-thiazole <=> ADP + H+ + 4-Methyl-5--2-phosphoethyl-thiazole in the cytosol. ATP:4-methyl-5-(2-hydroxyethyl)-thiazole 2-phosphotransferase (EC 2.7.1.50), encoded by VS_RS19895.

Genes: VS_RS19885, VS_RS14515, VS_RS19920, VS_RS11310, VS_RS19895, VS_RS11320, VS_RS09730